biotin biosynthesis I in an organism or community that the file does not name
Subsystem of bin15.mdl (vicru93/Community-scale-metabolic-modelling-in-AD), a genome-scale metabolic model of an organism or community that the file does not name. It holds 7 reactions and 9 genes.
The model file names no subsystems; reactions are grouped by the subsystem or pathway that their identifiers have in BiGG, VMH, KEGG or MetaCyc, so a group may be only a fragment of its pathway.

1. 3-oxo-glutaryl-[acp] methyl ester synthase (rxn47768_c0)
   Malonyl-acyl-carrierprotein- + Malonyl-acp-methyl-ester <-> CO2 + ACP + 3-Ketoglutaryl-ACP-methyl-ester  (cytosol)
   Genes: bin15.fa_assembly.RAST.CDS.1059 and bin15.fa_assembly.RAST.CDS.1059_mRNA

2. 3-oxo-glutaryl-[acp] methyl ester reductase (rxn21857_c0), EC 1.1.1.100
   NADPH + H+ + 3-Ketoglutaryl-ACP-methyl-ester <-> NADP + 3-Hydroxyglutaryl-ACP-methyl-ester  (cytosol)
   Genes: bin15.fa_assembly.RAST.CDS.1061

3. RXN-11477 (rxn21858_c0), EC 4.2.1.59
   3-Hydroxyglutaryl-ACP-methyl-ester -> H2O + Enoylglutaryl-ACP-methyl-esters  (cytosol)
   Genes: bin15.fa_assembly.RAST.CDS.27_mRNA and bin15.fa_assembly.RAST.CDS.27

4. RXN-11478 (rxn21859_c0), EC 1.3.1.10
   NADPH + H+ + Enoylglutaryl-ACP-methyl-esters <-> NADP + Glutaryl-ACP-methyl-esters  (cytosol)
   Genes: bin15.fa_assembly.RAST.CDS.1149 and bin15.fa_assembly.RAST.CDS.1149_mRNA

5. 3-oxo-pimeloyl-[acp] methyl ester reductase (rxn21861_c0), EC 1.1.1.100
   NADPH + H+ + 3-Ketopimeloyl-ACP-methyl-esters <-> NADP + 3-hydroxypimeloyl-ACP-methyl-esters  (cytosol)
   Genes: (bin15.fa_assembly.RAST.CDS.305_mRNA and bin15.fa_assembly.RAST.CDS.305) or bin15.fa_assembly.RAST.CDS.1061

6. RXN-11481 (rxn21862_c0), EC 4.2.1.59
   3-hydroxypimeloyl-ACP-methyl-esters -> H2O + Enoylpimeloyl-ACP-methyl-esters  (cytosol)
   Genes: bin15.fa_assembly.RAST.CDS.27_mRNA and bin15.fa_assembly.RAST.CDS.27

7. RXN-11482 (rxn21863_c0), EC 1.3.1.10
   NADPH + H+ + Enoylpimeloyl-ACP-methyl-esters <-> NADP + O-[S-(6-methoxycarbonylhexanoyl)pantetheine-4'-phosphoryl]-L-serine(1-) residue  (cytosol)
   Genes: bin15.fa_assembly.RAST.CDS.1149 and bin15.fa_assembly.RAST.CDS.1149_mRNA

Genes: bin15.fa_assembly.RAST.CDS.1061, bin15.fa_assembly.RAST.CDS.1059, bin15.fa_assembly.RAST.CDS.1059_mRNA, bin15.fa_assembly.RAST.CDS.305_mRNA, bin15.fa_assembly.RAST.CDS.305, bin15.fa_assembly.RAST.CDS.27_mRNA, bin15.fa_assembly.RAST.CDS.27, bin15.fa_assembly.RAST.CDS.1149, bin15.fa_assembly.RAST.CDS.1149_mRNA